Lactobacillus intestinalis DSM 6629 (Tjmoutinho/Lactobacillus): Lysine biosynthesis
Organism: Lactobacillus intestinalis DSM 6629
7 reactions and 4 genes.
The model file names no subsystems; reactions are grouped by the subsystem or pathway that their identifiers have in BiGG, VMH, KEGG or MetaCyc, so a group may be only a fragment of its pathway.

1. N6-Acetyl-LL-2,6-diaminoheptanedioate amidohydrolase, EC 3.5.1.47
   H2O + N-acetyl-LL-2,6-diaminopimelate <-> Acetate + LL-2,6-Diaminopimelate  (cytosol)
   Genes: 1423761_._3_._peg_._714

2. LL-2,6-Diaminoheptanedioate 2-epimerase, EC 5.1.1.7
   LL-2,6-Diaminopimelate <-> meso-2,6-Diaminopimelate  (cytosol)
   Genes: 1423761_._3_._peg_._710

3. meso-2,6-diaminoheptanedioate carboxy-lyase (L-lysine-forming), EC 4.1.1.20
   H+ + meso-2,6-Diaminopimelate -> CO2 + L-Lysine  (cytosol)
   Genes: 1423761_._3_._peg_._712

4. UDP-N-acetylmuramoyl-L-alanyl-D-glutamate:(L)-meso-2,6-diaminoheptanedioate gamma-ligase (ADP-forming), EC 6.3.2.13
   ATP + meso-2,6-Diaminopimelate + UDP-N-acetylmuramoyl-L-alanyl-D-glutamate -> ADP + Phosphate + H+ + UDP-N-acetylmuramoyl-L-alanyl-D-gamma-glutamyl-meso-2-6-diaminopimelate  (cytosol)

5. UDP-N-acetylmuramoyl-L-alanyl-D-glutamyl-meso-2,6-diaminoheptanedioate:D-alanyl-D-alanine ligase(ADP-forming), EC 6.3.2.10, 6.3.2.15
   ATP + Ala-Ala + UDP-N-acetylmuramoyl-L-alanyl-D-gamma-glutamyl-meso-2-6-diaminopimelate -> ADP + Phosphate + H+ + UDP-N-acetylmuramoyl-L-alanyl-D-glutamyl-6-carboxy-L-lysyl-D-alanyl- D-alanine  (cytosol)

6. rxn03012, EC 3.5.99.-
   L-2-Amino-6-oxopimelate -> H2O + H+ + tetrahydrodipicolinate  (cytosol)

7. Acetyl-CoA:L-2,3,4,5-tetrahydrodipicolinate N2-acetyltransferase, EC 2.3.1.89
   H2O + Acetyl-CoA + tetrahydrodipicolinate <-> CoA + L-2-Acetamido-6-oxopimelate  (cytosol)
   Genes: 1423761_._3_._peg_._713